Prevotella copri CB7 DSM 18205 (petemeng/metagenomics-best-practices): Transport, periplasmatic (part 2 of 2)
Organism: Segatella copri DSM 18205
452 reactions.
The model file names no subsystems; reactions are grouped by the subsystem or pathway that their identifiers have in BiGG, VMH, KEGG or MetaCyc, so a group may be only a fragment of its pathway.

222. Hesperetin 7-O-Sulfate diffusion extracellular to periplasm
   Hesperetin 7-O-Sulfate [extracellular space] <-> Hesperetin 7-O-Sulfate [periplasm]

223. Hesperetin diffusion extracellular to periplasm
   Hesperetin [extracellular space] <-> Hesperetin [periplasm]

224. Hypoxanthine diffusion extracellular to periplasm
   Hypoxanthine [extracellular space] <-> Hypoxanthine [periplasm]

225. Hypoxanthine transport irreversible, periplasmatic
   Hypoxanthine [periplasm] -> Hypoxanthine [cytosol]

226. ibuprofen acyl glucuronide diffusion extracellular to periplasm
   ibuprofen acyl glucuronide [extracellular space] <-> ibuprofen acyl glucuronide [periplasm]

227. ibuprofen-S diffusion extracellular to periplasm
   ibuprofen-S [extracellular space] <-> ibuprofen-S [periplasm]

228. Indomethacin Glucuronide diffusion extracellular to periplasm
   Indomethacin Glucuronide [extracellular space] <-> Indomethacin Glucuronide [periplasm]

229. Indomethacin diffusion extracellular to periplasm
   Indomethacin [extracellular space] <-> Indomethacin [periplasm]

230. Indanyl Glucuronide M1 diffusion extracellular to periplasm
   Indanyl Glucuronide M1 [extracellular space] <-> Indanyl Glucuronide M1 [periplasm]

231. Indinavir diffusion extracellular to periplasm
   Indinavir [extracellular space] <-> Indinavir [periplasm]

232. Isosorbide 5-Mononitrate 2-Beta-D-Glucuronide diffusion extracellular to periplasm
   Isosorbide 5-Mononitrate 2-Beta-D-Glucuronide [extracellular space] <-> Isosorbide 5-Mononitrate 2-Beta-D-Glucuronide [periplasm]

233. Isosorbide 5-Mononitrate  diffusion extracellular to periplasm
   Isosorbide 5-Mononitrate [extracellular space] <-> Isosorbide 5-Mononitrate [periplasm]

234. Ketoprofen Glucuronide diffusion extracellular to periplasm
   Ketoprofen Glucuronide [extracellular space] <-> Ketoprofen Glucuronide [periplasm]

235. Ketoprofen (2-(3-Benzoylphenyl)Propionic Acid) diffusion extracellular to periplasm
   Ketoprofen (2-(3-Benzoylphenyl)Propionic Acid) [extracellular space] <-> Ketoprofen (2-(3-Benzoylphenyl)Propionic Acid) [periplasm]

236. potassium transport via uniport reversible (facilitated diffusion), periplasmatic
   potassium [periplasm] <-> potassium [cytosol]

237. Lactulose diffusion extracellular to periplasm
   Lactulose [extracellular space] <-> Lactulose [periplasm]

238. L-lactate diffusion extracellular to periplasm
   L-lactate [extracellular space] <-> L-lactate [periplasm]

239. lactose transport via ABC system (import), periplasmatic
   ATP [cytosol] + Water [cytosol] + Lactose [periplasm] -> ADP [cytosol] + proton [cytosol] + Lactose [cytosol] + hydrogenphosphate [cytosol]

240. Losartan-E3174/ losartan-M6 diffusion extracellular to periplasm
   Losartan-E3174/ losartan-M6 [extracellular space] <-> Losartan-E3174/ losartan-M6 [periplasm]

241. Losartan-N1-glucuronide diffusion extracellular to periplasm
   Losartan-N1-glucuronide [extracellular space] <-> Losartan-N1-glucuronide [periplasm]

242. Losartan-M4 (glucuronide derivative) diffusion extracellular to periplasm
   Losartan-M4 (glucuronide derivative) [extracellular space] <-> Losartan-M4 (glucuronide derivative) [periplasm]

243. Losartan-N2-glucuronide / Losartan-M7 diffusion extracellular to periplasm
   Losartan-N2-glucuronide / Losartan-M7 [extracellular space] <-> Losartan-N2-glucuronide / Losartan-M7 [periplasm]

244. Losartan diffusion extracellular to periplasm
   Losartan [extracellular space] <-> Losartan [periplasm]

245. L-lysine diffusion extracellular to periplasm
   L-lysine [extracellular space] <-> L-lysine [periplasm]

246. L-lysine transport out via proton antiport reversible, periplasmatic
   proton [periplasm] + L-lysine [cytosol] <-> proton [cytosol] + L-lysine [periplasm]

247. Maltose diffusion extracellular to periplasm
   Maltose [extracellular space] <-> Maltose [periplasm]

248. mannotriose (beta-1,4) diffusion extracellular to periplasm
   mannotriose (beta-1,4) [extracellular space] <-> mannotriose (beta-1,4) [periplasm]

249. mannotriose transport via ABC transporter, periplasmatic
   ATP [cytosol] + Water [cytosol] + mannotriose (beta-1,4) [periplasm] -> ADP [cytosol] + proton [cytosol] + mannotriose (beta-1,4) [cytosol] + hydrogenphosphate [cytosol]

250. Midazolam-Glucuronide diffusion extracellular to periplasm
   Midazolam-Glucuronide [extracellular space] <-> Midazolam-Glucuronide [periplasm]

251. Midazolam Glucuronide diffusion extracellular to periplasm
   Midazolam Glucuronide [extracellular space] <-> Midazolam Glucuronide [periplasm]

252. Midazolam diffusion extracellular to periplasm
   Midazolam [extracellular space] <-> Midazolam [periplasm]

253. L-methionine diffusion extracellular to periplasm
   L-methionine [extracellular space] <-> L-methionine [periplasm]

254. L-methionine reversible transport via proton symport, periplasmatic
   proton [periplasm] + L-methionine [periplasm] <-> proton [cytosol] + L-methionine [cytosol]

255. magnesium transport via ABC system, periplasmatic
   ATP [cytosol] + Water [cytosol] + magnesium [periplasm] -> ADP [cytosol] + proton [cytosol] + magnesium [cytosol] + hydrogenphosphate [cytosol]

256. Misonidazole Glucuronide diffusion extracellular to periplasm
   Misonidazole Glucuronide [extracellular space] <-> Misonidazole Glucuronide [periplasm]

257. Misonidazole diffusion extracellular to periplasm
   Misonidazole [extracellular space] <-> Misonidazole [periplasm]

258. Mn2+ diffusion extracellular to periplasm
   Mn2+ [extracellular space] <-> Mn2+ [periplasm]

259. manganese transport via ABC system, periplasmatic
   ATP [cytosol] + Water [cytosol] + Mn2+ [periplasm] -> ADP [cytosol] + proton [cytosol] + Mn2+ [cytosol] + hydrogenphosphate [cytosol]

260. Morphine 3-Glucuronide diffusion extracellular to periplasm
   Morphine 3-Glucuronide [extracellular space] <-> Morphine 3-Glucuronide [periplasm]

261. Morphine 6-Glucuronide diffusion extracellular to periplasm
   Morphine 6-Glucuronide [extracellular space] <-> Morphine 6-Glucuronide [periplasm]

262. Morphine diffusion extracellular to periplasm
   Morphine [extracellular space] <-> Morphine [periplasm]

263. Metronidazole Beta-D-Glucuronide diffusion extracellular to periplasm
   Metronidazole Beta-D-Glucuronide [extracellular space] <-> Metronidazole Beta-D-Glucuronide [periplasm]

264. Metronidazole diffusion extracellular to periplasm
   Metronidazole [extracellular space] <-> Metronidazole [periplasm]

265. Sodium diffusion extracellular to periplasm
   Sodium [extracellular space] <-> Sodium [periplasm]

266. Sodium Proton Antiporter (H:Na Is 1:1), periplasmatic
   proton [periplasm] + Sodium [cytosol] <-> proton [cytosol] + Sodium [periplasm]

267. Nitrosochloramphenicol diffusion extracellular to periplasm
   Nitrosochloramphenicol [extracellular space] <-> Nitrosochloramphenicol [periplasm]

268. Nitrosochloramphenicol transport, reversible, hypothetical reaction, periplasmatic
   Nitrosochloramphenicol [periplasm] <-> Nitrosochloramphenicol [cytosol]

269. Transport of Ammonium ion, periplasmatic
   Ammonium [periplasm] <-> Ammonium [cytosol]

270. Nisoldipine (M5) Glucuronide diffusion extracellular to periplasm
   Nisoldipine (M5) Glucuronide [extracellular space] <-> Nisoldipine (M5) Glucuronide [periplasm]

271. Nisoldipine (M5) diffusion extracellular to periplasm
   Nisoldipine (M5) [extracellular space] <-> Nisoldipine (M5) [periplasm]

272. Norverapamil Glucuronide diffusion extracellular to periplasm
   Norverapamil Glucuronide [extracellular space] <-> Norverapamil Glucuronide [periplasm]

273. Norverapamil diffusion extracellular to periplasm
   Norverapamil [extracellular space] <-> Norverapamil [periplasm]

274. Nitrazepam, Benzalin, Neozepam diffusion extracellular to periplasm
   Nitrazepam, Benzalin, Neozepam [extracellular space] <-> Nitrazepam, Benzalin, Neozepam [periplasm]

275. Nitrazepam transport, reversible, hypothetical reaction, periplasmatic
   Nitrazepam, Benzalin, Neozepam [periplasm] <-> Nitrazepam, Benzalin, Neozepam [cytosol]

276. N-Hydroxylated Phenacetin Glucuronide diffusion extracellular to periplasm
   N-Hydroxylated Phenacetin Glucuronide [extracellular space] <-> N-Hydroxylated Phenacetin Glucuronide [periplasm]

277. N-Hydroxylated Phenacetin diffusion extracellular to periplasm
   N-Hydroxylated Phenacetin [extracellular space] <-> N-Hydroxylated Phenacetin [periplasm]

278. O-Desmethylepigalantamine Glucuronide diffusion extracellular to periplasm
   O-Desmethylepigalantamine Glucuronide [extracellular space] <-> O-Desmethylepigalantamine Glucuronide [periplasm]

279. O-Desmethylepigalantamine diffusion extracellular to periplasm
   O-Desmethylepigalantamine [extracellular space] <-> O-Desmethylepigalantamine [periplasm]

280. O-Desmethylgalantamine Glucuronide diffusion extracellular to periplasm
   O-Desmethylgalantamine Glucuronide [extracellular space] <-> O-Desmethylgalantamine Glucuronide [periplasm]

281. O-Desmethylgalantamine diffusion extracellular to periplasm
   O-Desmethylgalantamine [extracellular space] <-> O-Desmethylgalantamine [periplasm]

282. Etravarine Monohydroxylated Glucuronide (M7) diffusion extracellular to periplasm
   Etravarine Monohydroxylated Glucuronide (M7) [extracellular space] <-> Etravarine Monohydroxylated Glucuronide (M7) [periplasm]

283. Etravarine Monohydroxylated (M1, M2, M3) diffusion extracellular to periplasm
   Etravarine Monohydroxylated (M1, M2, M3) [extracellular space] <-> Etravarine Monohydroxylated (M1, M2, M3) [periplasm]

284. Phenobarbital O-Glucuronide diffusion extracellular to periplasm
   Phenobarbital O-Glucuronide [extracellular space] <-> Phenobarbital O-Glucuronide [periplasm]

285. P-Hydroxyphenobarbital diffusion extracellular to periplasm
   P-Hydroxyphenobarbital [extracellular space] <-> P-Hydroxyphenobarbital [periplasm]

286. Lead diffusion extracellular to periplasm
   Lead [extracellular space] <-> Lead [periplasm]

287. Lead (Pb+2) ABC transporter, periplasmatic
   ATP [cytosol] + Water [cytosol] + Lead [cytosol] -> ADP [cytosol] + proton [cytosol] + Lead [periplasm] + hydrogenphosphate [cytosol]

288. 3-(3-Hydroxyphenyl)Propionate Glucuronide diffusion extracellular to periplasm
   3-(3-Hydroxyphenyl)Propionate Glucuronide [extracellular space] <-> 3-(3-Hydroxyphenyl)Propionate Glucuronide [periplasm]

289. p-hydroxyphenylpropionic acid diffusion extracellular to periplasm
   p-hydroxyphenylpropionic acid [extracellular space] <-> p-hydroxyphenylpropionic acid [periplasm]

290. Phenacetin Glucuronide diffusion extracellular to periplasm
   Phenacetin Glucuronide [extracellular space] <-> Phenacetin Glucuronide [periplasm]

291. PIt6b irreversible, periplasmatic
   proton [periplasm] + hydrogenphosphate [periplasm] -> proton [cytosol] + hydrogenphosphate [cytosol]

292. PIt7ir, periplasmatic
   3 Sodium [periplasm] + hydrogenphosphate [periplasm] -> 3 Sodium [cytosol] + hydrogenphosphate [cytosol]

293. Propionate transport via proton symport reversible, periplasmatic
   proton [cytosol] + Propionate [cytosol] <-> proton [periplasm] + Propionate [periplasm]

294. Diphosphate export via proton symport, periplasmatic
   proton [cytosol] + Diphosphate [cytosol] -> proton [periplasm] + Diphosphate [periplasm]

295. Probenecid Acyl Beta-D-Glucuronide diffusion extracellular to periplasm
   Probenecid Acyl Beta-D-Glucuronide [extracellular space] <-> Probenecid Acyl Beta-D-Glucuronide [periplasm]

296. Probenecid diffusion extracellular to periplasm
   Probenecid [extracellular space] <-> Probenecid [periplasm]

297. Prontosil Glucuronide diffusion extracellular to periplasm
   Prontosil Glucuronide [extracellular space] <-> Prontosil Glucuronide [periplasm]

298. Prontosil diffusion extracellular to periplasm
   Prontosil [extracellular space] <-> Prontosil [periplasm]

299. Propranolol Glucuronide diffusion extracellular to periplasm
   Propranolol Glucuronide [extracellular space] <-> Propranolol Glucuronide [periplasm]

300. Propranolol diffusion extracellular to periplasm
   Propranolol [extracellular space] <-> Propranolol [periplasm]

301. Paroxetine Mii Glucuronide diffusion extracellular to periplasm
   Paroxetine Mii Glucuronide [extracellular space] <-> Paroxetine Mii Glucuronide [periplasm]

302. Paroxetine Mii diffusion extracellular to periplasm
   Paroxetine Mii [extracellular space] <-> Paroxetine Mii [periplasm]

303. Paroxetine Mi Glucuronide diffusion extracellular to periplasm
   Paroxetine Mi Glucuronide [extracellular space] <-> Paroxetine Mi Glucuronide [periplasm]

304. Paroxetine Mi diffusion extracellular to periplasm
   Paroxetine Mi [extracellular space] <-> Paroxetine Mi [periplasm]

305. pitavastatin-glucuronide diffusion extracellular to periplasm
   pitavastatin-glucuronide [extracellular space] <-> pitavastatin-glucuronide [periplasm]

306. pitavastatin diffusion extracellular to periplasm
   pitavastatin [extracellular space] <-> pitavastatin [periplasm]

307. pravastatin glucuronide diffusion extracellular to periplasm
   pravastatin glucuronide [extracellular space] <-> pravastatin glucuronide [periplasm]

308. pravastatin diffusion extracellular to periplasm
   pravastatin [extracellular space] <-> pravastatin [periplasm]

309. Transport of Pyridoxamine via Diffusion, periplasmatic
   Pyridoxamine [periplasm] <-> Pyridoxamine [cytosol]

310. Transport of Pyridoxine via Diffusion, periplasmatic
   Pyridoxine [periplasm] <-> Pyridoxine [cytosol]

311. Transport of Pyridoxal , periplasmatic
   Pyridoxal [periplasm] <-> Pyridoxal [cytosol]

312. Lactam N-Glucuronide Of R406 diffusion extracellular to periplasm
   Lactam N-Glucuronide Of R406 [extracellular space] <-> Lactam N-Glucuronide Of R406 [periplasm]

313. R406 diffusion extracellular to periplasm
   R406 [extracellular space] <-> R406 [periplasm]

314. Glucuronide R529 diffusion extracellular to periplasm
   Glucuronide R529 [extracellular space] <-> Glucuronide R529 [periplasm]

315. R529 diffusion extracellular to periplasm
   R529 [extracellular space] <-> R529 [periplasm]

316. Raffinose diffusion extracellular to periplasm
   Raffinose [extracellular space] <-> Raffinose [periplasm]

317. raffinose transport via ABC system (import), periplasmatic
   ATP [cytosol] + Water [cytosol] + Raffinose [periplasm] -> ADP [cytosol] + proton [cytosol] + hydrogenphosphate [cytosol] + Raffinose [cytosol]

318. regorafenib-N-?î?Ö-glucuronide diffusion extracellular to periplasm
   regorafenib-N-ß-glucuronide [extracellular space] <-> regorafenib-N-ß-glucuronide [periplasm]

319. Regorafenib diffusion extracellular to periplasm
   Regorafenib [extracellular space] <-> Regorafenib [periplasm]

320. Repaglinide Acyl-Beta-D-Glucuronide diffusion extracellular to periplasm
   Repaglinide Acyl-Beta-D-Glucuronide [extracellular space] <-> Repaglinide Acyl-Beta-D-Glucuronide [periplasm]

321. Repaglinide diffusion extracellular to periplasm
   Repaglinide [extracellular space] <-> Repaglinide [periplasm]

322. L-rhamnose transport via proton symport, periplasmatic
   proton [periplasm] + L-Rhamnose [periplasm] <-> proton [cytosol] + L-Rhamnose [cytosol]

323. SKF 104557 Carbamyl Glucuronide diffusion extracellular to periplasm
   SKF 104557 Carbamyl Glucuronide [extracellular space] <-> SKF 104557 Carbamyl Glucuronide [periplasm]

324. SKF 104557  (N-Despropyl Ropinirole) diffusion extracellular to periplasm
   SKF 104557 (N-Despropyl Ropinirole) [extracellular space] <-> SKF 104557 (N-Despropyl Ropinirole) [periplasm]

325. SKF 96990 Glucuronide diffusion extracellular to periplasm
   SKF 96990 Glucuronide [extracellular space] <-> SKF 96990 Glucuronide [periplasm]

326. SKF 96990 diffusion extracellular to periplasm
   SKF 96990 [extracellular space] <-> SKF 96990 [periplasm]

327. SKF 89124 Glucuronide diffusion extracellular to periplasm
   SKF 89124 Glucuronide [extracellular space] <-> SKF 89124 Glucuronide [periplasm]

328. Hydroxy Ropinirole diffusion extracellular to periplasm
   Hydroxy Ropinirole [extracellular space] <-> Hydroxy Ropinirole [periplasm]

329. rosuvastatin-glucuronide diffusion extracellular to periplasm
   rosuvastatin-glucuronide [extracellular space] <-> rosuvastatin-glucuronide [periplasm]

330. rosuvastatin diffusion extracellular to periplasm
   rosuvastatin [extracellular space] <-> rosuvastatin [periplasm]

331. Sb-611855 (Intermediate Of M3) diffusion extracellular to periplasm
   Sb-611855 (Intermediate Of M3) [extracellular space] <-> Sb-611855 (Intermediate Of M3) [periplasm]

332. Sb_Y (Intermediate Of M4) diffusion extracellular to periplasm
   Sb_Y (Intermediate Of M4) [extracellular space] <-> Sb_Y (Intermediate Of M4) [periplasm]

333. SCH 488128 diffusion extracellular to periplasm
   SCH 488128 [extracellular space] <-> SCH 488128 [periplasm]

334. SCH 57871 Glucuronide diffusion extracellular to periplasm
   SCH 57871 Glucuronide [extracellular space] <-> SCH 57871 Glucuronide [periplasm]

335. SCH 57871 diffusion extracellular to periplasm
   SCH 57871 [extracellular space] <-> SCH 57871 [periplasm]

336. Nw 1689 Acyl Glucuronide diffusion extracellular to periplasm
   Nw 1689 Acyl Glucuronide [extracellular space] <-> Nw 1689 Acyl Glucuronide [periplasm]

337. Nw 1689 (N-Dealkylated Safinamide) diffusion extracellular to periplasm
   Nw 1689 (N-Dealkylated Safinamide) [extracellular space] <-> Nw 1689 (N-Dealkylated Safinamide) [periplasm]

338. Sulfathiazole Glucuronide diffusion extracellular to periplasm
   Sulfathiazole Glucuronide [extracellular space] <-> Sulfathiazole Glucuronide [periplasm]

339. Sulfathiazole diffusion extracellular to periplasm
   Sulfathiazole [extracellular space] <-> Sulfathiazole [periplasm]

340. simvastatin-acyl-glucuronide diffusion extracellular to periplasm
   simvastatin-acyl-glucuronide [extracellular space] <-> simvastatin-acyl-glucuronide [periplasm]

341. 2-Sulfamoylacetylphenol Glucuronide diffusion extracellular to periplasm
   2-Sulfamoylacetylphenol Glucuronide [extracellular space] <-> 2-Sulfamoylacetylphenol Glucuronide [periplasm]

342. 2-Sulfamoylacetylphenol diffusion extracellular to periplasm
   2-Sulfamoylacetylphenol [extracellular space] <-> 2-Sulfamoylacetylphenol [periplasm]

343. simvastatin dihydroxy acid form diffusion extracellular to periplasm
   simvastatin dihydroxy acid form [extracellular space] <-> simvastatin dihydroxy acid form [periplasm]

344. SN38 glucuronide diffusion extracellular to periplasm
   SN38 glucuronide [extracellular space] <-> SN38 glucuronide [periplasm]

345. SN-38 diffusion extracellular to periplasm
   SN-38 [extracellular space] <-> SN-38 [periplasm]

346. Sulfinpyrazone Glucuronide diffusion extracellular to periplasm
   Sulfinpyrazone Glucuronide [extracellular space] <-> Sulfinpyrazone Glucuronide [periplasm]

347. Sulfinpyrazone Sulfone Glucuronide diffusion extracellular to periplasm
   Sulfinpyrazone Sulfone Glucuronide [extracellular space] <-> Sulfinpyrazone Sulfone Glucuronide [periplasm]

348. Sulfinpyrazone Sulfone diffusion extracellular to periplasm
   Sulfinpyrazone Sulfone [extracellular space] <-> Sulfinpyrazone Sulfone [periplasm]

349. Sulfinpyrazone diffusion extracellular to periplasm
   Sulfinpyrazone [extracellular space] <-> Sulfinpyrazone [periplasm]

350. Sorivudine diffusion extracellular to periplasm
   Sorivudine [extracellular space] <-> Sorivudine [periplasm]

351. Sorivudine transport in via proton symport, periplasmatic
   proton [periplasm] + Sorivudine [periplasm] -> proton [cytosol] + Sorivudine [cytosol]

352. Sitagliptin M3 (Ether Glucuronide Conjugate Of A Hydroxylated Derivative) diffusion extracellular to periplasm
   Sitagliptin M3 (Ether Glucuronide Conjugate Of A Hydroxylated Derivative) [extracellular space] <-> Sitagliptin M3 (Ether Glucuronide Conjugate Of A Hydroxylated Derivative) [periplasm]

353. Sitagliptin M4 (N-Carbomyl Glucuronide Conjugate) diffusion extracellular to periplasm
   Sitagliptin M4 (N-Carbomyl Glucuronide Conjugate) [extracellular space] <-> Sitagliptin M4 (N-Carbomyl Glucuronide Conjugate) [periplasm]

354. Sitagliptin diffusion extracellular to periplasm
   Sitagliptin [extracellular space] <-> Sitagliptin [periplasm]

355. Stachyose diffusion extracellular to periplasm
   Stachyose [extracellular space] <-> Stachyose [periplasm]

356. stachyose transport via ABC system (import), periplasmatic
   ATP [cytosol] + Water [cytosol] + Stachyose [periplasm] -> ADP [cytosol] + proton [cytosol] + hydrogenphosphate [cytosol] + Stachyose [cytosol]

357. succinate transport via proton symport, periplasmatic
   proton [periplasm] + Succinate [periplasm] <-> proton [cytosol] + Succinate [cytosol]

358. sucrose transport in via proton symport, periplasmatic
   proton [periplasm] + Sucrose [periplasm] -> proton [cytosol] + Sucrose [cytosol]

359. S-4-Hydroxywarfarin Glucuronate diffusion extracellular to periplasm
   S-4-Hydroxywarfarin Glucuronate [extracellular space] <-> S-4-Hydroxywarfarin Glucuronate [periplasm]

360. S-4-Hydroxywarfarin diffusion extracellular to periplasm
   S-4-Hydroxywarfarin [extracellular space] <-> S-4-Hydroxywarfarin [periplasm]

361. S-6-Hydroxywarfarin Glucuronate diffusion extracellular to periplasm
   S-6-Hydroxywarfarin Glucuronate [extracellular space] <-> S-6-Hydroxywarfarin Glucuronate [periplasm]

362. S-6-Hydroxywarfarin diffusion extracellular to periplasm
   S-6-Hydroxywarfarin [extracellular space] <-> S-6-Hydroxywarfarin [periplasm]

363. N-(2-Methyl-3-Chlorophenyl)-Anthranilic Acid diffusion extracellular to periplasm
   N-(2-Methyl-3-Chlorophenyl)-Anthranilic Acid [extracellular space] <-> N-(2-Methyl-3-Chlorophenyl)-Anthranilic Acid [periplasm]

364. Troglitazone Glucuronide diffusion extracellular to periplasm
   Troglitazone Glucuronide [extracellular space] <-> Troglitazone Glucuronide [periplasm]

365. Troglitazone diffusion extracellular to periplasm
   Troglitazone [extracellular space] <-> Troglitazone [periplasm]

366. thiomethyl-sulphoxide-conjugate-acetaminophen diffusion extracellular to periplasm
   thiomethyl-sulphoxide-conjugate-acetaminophen [extracellular space] <-> thiomethyl-sulphoxide-conjugate-acetaminophen [periplasm]

367. Thymidine diffusion extracellular to periplasm
   Thymidine [extracellular space] <-> Thymidine [periplasm]

368. Thymidine Transport in via Proton Symport Reversible, periplasmatic
   proton [periplasm] + Thymidine [periplasm] <-> proton [cytosol] + Thymidine [cytosol]

369. Tolfenamic Acid 1A diffusion extracellular to periplasm
   Tolfenamic Acid 1A [extracellular space] <-> Tolfenamic Acid 1A [periplasm]

370. Tolfenamic Acid 1B diffusion extracellular to periplasm
   Tolfenamic Acid 1B [extracellular space] <-> Tolfenamic Acid 1B [periplasm]

371. Tolfenamic Acid 1X diffusion extracellular to periplasm
   Tolfenamic Acid 1X [extracellular space] <-> Tolfenamic Acid 1X [periplasm]

372. Tolfenamic Acid 2A diffusion extracellular to periplasm
   Tolfenamic Acid 2A [extracellular space] <-> Tolfenamic Acid 2A [periplasm]

373. Tolfenamic Acid 2 diffusion extracellular to periplasm
   Tolfenamic Acid 2 [extracellular space] <-> Tolfenamic Acid 2 [periplasm]

374. Tolfenamic Acid 3 diffusion extracellular to periplasm
   Tolfenamic Acid 3 [extracellular space] <-> Tolfenamic Acid 3 [periplasm]

375. Tolfenamic Acid 4 diffusion extracellular to periplasm
   Tolfenamic Acid 4 [extracellular space] <-> Tolfenamic Acid 4 [periplasm]

376. N-(2-Hydroxymethyl-3-Chlorophenyl)-Anthranilic Acid  diffusion extracellular to periplasm
   N-(2-Hydroxymethyl-3-Chlorophenyl)-Anthranilic Acid [extracellular space] <-> N-(2-Hydroxymethyl-3-Chlorophenyl)-Anthranilic Acid [periplasm]

377. N-(2-Hydroxymethyl-3-Chloro-4-Hydroxyphenyl)-Anthranilic Acid  diffusion extracellular to periplasm
   N-(2-Hydroxymethyl-3-Chloro-4-Hydroxyphenyl)-Anthranilic Acid [extracellular space] <-> N-(2-Hydroxymethyl-3-Chloro-4-Hydroxyphenyl)-Anthranilic Acid [periplasm]

378. N-(2-Formyl-3-Chlorophenyl) Anthranilic Acid  diffusion extracellular to periplasm
   N-(2-Formyl-3-Chlorophenyl) Anthranilic Acid [extracellular space] <-> N-(2-Formyl-3-Chlorophenyl) Anthranilic Acid [periplasm]

379. Tolfenamic Acid M4A diffusion extracellular to periplasm
   Tolfenamic Acid M4A [extracellular space] <-> Tolfenamic Acid M4A [periplasm]

380. N-(2-Methyl-3- Chloro-4-Hydroxyphenyl)-Anthranilic Acid  diffusion extracellular to periplasm
   N-(2-Methyl-3- Chloro-4-Hydroxyphenyl)-Anthranilic Acid [extracellular space] <-> N-(2-Methyl-3- Chloro-4-Hydroxyphenyl)-Anthranilic Acid [periplasm]

381. Tolfenamic Acid M5A diffusion extracellular to periplasm
   Tolfenamic Acid M5A [extracellular space] <-> Tolfenamic Acid M5A [periplasm]

382. Tolfenamic Acid M5B diffusion extracellular to periplasm
   Tolfenamic Acid M5B [extracellular space] <-> Tolfenamic Acid M5B [periplasm]

383. N-(2-Methyl-3-Chloro-5-Hydroxyphenyl)-Anthranilic Acid  diffusion extracellular to periplasm
   N-(2-Methyl-3-Chloro-5-Hydroxyphenyl)-Anthranilic Acid [extracellular space] <-> N-(2-Methyl-3-Chloro-5-Hydroxyphenyl)-Anthranilic Acid [periplasm]

384. N-(2-Carboxy-3-Chlorophenyl)-Anthranilic Acid  diffusion extracellular to periplasm
   N-(2-Carboxy-3-Chlorophenyl)-Anthranilic Acid [extracellular space] <-> N-(2-Carboxy-3-Chlorophenyl)-Anthranilic Acid [periplasm]

385. N-(2-Methyl-3-Chloro-4-Metoxyphenyl)-Anthranilic Acid  diffusion extracellular to periplasm
   N-(2-Methyl-3-Chloro-4-Metoxyphenyl)-Anthranilic Acid [extracellular space] <-> N-(2-Methyl-3-Chloro-4-Metoxyphenyl)-Anthranilic Acid [periplasm]

386. Tolfenamic Acid diffusion extracellular to periplasm
   Tolfenamic Acid [extracellular space] <-> Tolfenamic Acid [periplasm]

387. Telmisartan Glucuronide diffusion extracellular to periplasm
   Telmisartan Glucuronide [extracellular space] <-> Telmisartan Glucuronide [periplasm]

388. Telmisartan diffusion extracellular to periplasm
   Telmisartan [extracellular space] <-> Telmisartan [periplasm]

389. thiomethyl-conjugate-acetaminophen diffusion extracellular to periplasm
   thiomethyl-conjugate-acetaminophen [extracellular space] <-> thiomethyl-conjugate-acetaminophen [periplasm]

390. Tolcapone N-Acetyl Amino Glucuronide diffusion extracellular to periplasm
   Tolcapone N-Acetyl Amino Glucuronide [extracellular space] <-> Tolcapone N-Acetyl Amino Glucuronide [periplasm]

391. Tolcapone N-Acetyl Amino Metabolite diffusion extracellular to periplasm
   Tolcapone N-Acetyl Amino Metabolite [extracellular space] <-> Tolcapone N-Acetyl Amino Metabolite [periplasm]

392. Tolcapone Amine Glucuronide diffusion extracellular to periplasm
   Tolcapone Amine Glucuronide [extracellular space] <-> Tolcapone Amine Glucuronide [periplasm]

393. Tolcapone Amine Derivative diffusion extracellular to periplasm
   Tolcapone Amine Derivative [extracellular space] <-> Tolcapone Amine Derivative [periplasm]

394. Tolcapone 3-Beta-D-Glucuronide diffusion extracellular to periplasm
   Tolcapone 3-Beta-D-Glucuronide [extracellular space] <-> Tolcapone 3-Beta-D-Glucuronide [periplasm]

395. Tolcapone?Ñ?è diffusion extracellular to periplasm
   Tolcapone [extracellular space] <-> Tolcapone [periplasm]

396. Tempol Hydroxylamine diffusion extracellular to periplasm
   Tempol Hydroxylamine [extracellular space] <-> Tempol Hydroxylamine [periplasm]

397. Tempol 1-O-Glucuronide And 4-O-Glucoside diffusion extracellular to periplasm
   Tempol 1-O-Glucuronide And 4-O-Glucoside [extracellular space] <-> Tempol 1-O-Glucuronide And 4-O-Glucoside [periplasm]

398. Tempol 4-O-Glucuronide diffusion extracellular to periplasm
   Tempol 4-O-Glucuronide [extracellular space] <-> Tempol 4-O-Glucuronide [periplasm]

399. Tempol 4-O-Glucoside diffusion extracellular to periplasm
   Tempol 4-O-Glucoside [extracellular space] <-> Tempol 4-O-Glucoside [periplasm]

400. thiomethyl-sulphoxide-acetaminophen-glucuronide diffusion extracellular to periplasm
   thiomethyl-sulphoxide-acetaminophen-glucuronide [extracellular space] <-> thiomethyl-sulphoxide-acetaminophen-glucuronide [periplasm]

401. Uridine Transport in via Proton Symport Reversible, periplasmatic
   proton [periplasm] + Uridine [periplasm] <-> proton [cytosol] + Uridine [cytosol]

402. aldehydo-D-xylose diffusion extracellular to periplasm
   aldehydo-D-xylose [extracellular space] <-> aldehydo-D-xylose [periplasm]

403. D-Xylose Reversible Transport, periplasmatic
   aldehydo-D-xylose [periplasm] <-> aldehydo-D-xylose [cytosol]

404. Zinc diffusion extracellular to periplasm
   Zinc [extracellular space] <-> Zinc [periplasm]

405. Major Facilitator(MFS) TCDB:2.A.1.14.6, periplasmatic
   Chloride [periplasm] <-> Chloride [cytosol]

406. meso-2,6-Diaminoheptanedioate diffusion extracellular to periplasm
   meso-2,6-Diaminoheptanedioate [extracellular space] <-> meso-2,6-Diaminoheptanedioate [periplasm]

407. meso-2,6-Diaminoheptanedioate transport via proton symport, reversible, periplasmatic
   meso-2,6-Diaminoheptanedioate [periplasm] + proton [periplasm] <-> meso-2,6-Diaminoheptanedioate [cytosol] + proton [cytosol]

408. 4-Aminobenzoate diffusion extracellular to periplasm
   4-Aminobenzoate [extracellular space] <-> 4-Aminobenzoate [periplasm]

409. 4-aminobenzoic acid transport via proton symport, periplasmatic
   4-Aminobenzoate [periplasm] + proton [periplasm] -> 4-Aminobenzoate [cytosol] + proton [cytosol]

410. adenine transport in via proton symport, periplasmatic
   Adenine [periplasm] + proton [periplasm] -> Adenine [cytosol] + proton [cytosol]

411. L-alanine diffusion extracellular to periplasm
   L-alanine [extracellular space] <-> L-alanine [periplasm]

412. L-Alanine Reversible Transport via Proton Symport, periplasmatic
   L-alanine [periplasm] + proton [periplasm] <-> L-alanine [cytosol] + proton [cytosol]

413. L-arginine diffusion extracellular to periplasm
   L-arginine [extracellular space] <-> L-arginine [periplasm]

414. L-asparagine diffusion extracellular to periplasm
   L-asparagine [extracellular space] <-> L-asparagine [periplasm]

415. L-aspartate diffusion extracellular to periplasm
   L-aspartate [extracellular space] <-> L-aspartate [periplasm]

416. L-aspartate reversible transport via proton symport, periplasmatic
   L-aspartate [periplasm] + proton [periplasm] <-> L-aspartate [cytosol] + proton [cytosol]

417. Biotin transport via ABC system, periplasmatic
   ATP [cytosol] + Biotin [periplasm] + Water [cytosol] -> ADP [cytosol] + Biotin [cytosol] + proton [cytosol] + hydrogenphosphate [cytosol]

418. Calcium transport via proton antiport, irreversible, periplasmatic
   calcium(2+) [periplasm] + proton [cytosol] -> calcium(2+) [cytosol] + proton [periplasm]

419. L-cysteine diffusion extracellular to periplasm
   L-cysteine [extracellular space] <-> L-cysteine [periplasm]

420. L-cysteine reversible transport via proton symport, periplasmatic
   L-cysteine [periplasm] + proton [periplasm] <-> L-cysteine [cytosol] + proton [cytosol]

421. L-glutamine diffusion extracellular to periplasm
   L-glutamine [extracellular space] <-> L-glutamine [periplasm]

422. Glycine Reversible Transport via Proton Symport, periplasmatic
   Glycine [periplasm] + proton [periplasm] <-> Glycine [cytosol] + proton [cytosol]

423. L-histidine diffusion extracellular to periplasm
   L-histidine [extracellular space] <-> L-histidine [periplasm]

424. L-isoleucine diffusion extracellular to periplasm
   L-isoleucine [extracellular space] <-> L-isoleucine [periplasm]

425. L-leucine diffusion extracellular to periplasm
   L-leucine [extracellular space] <-> L-leucine [periplasm]

426. Menaquinone Secretion/ Uptake (Menaquinone 8), periplasmatic
   Menaquinone 8 [cytosol] <-> Menaquinone 8 [periplasm]

427. Menaquinone 8 diffusion extracellular to periplasm
   Menaquinone 8 [extracellular space] <-> Menaquinone 8 [periplasm]

428. Nicotinic acid transport by proton symport reversible, periplasmatic
   proton [cytosol] + Nicotinate [cytosol] <-> proton [periplasm] + Nicotinate [periplasm]

429. O2 transport in via diffusion, periplasmatic
   O2 [periplasm] -> O2 [cytosol]

430. octadecanoate (n-C18:0) diffusion extracellular to periplasm
   octadecanoate (n-C18:0) [extracellular space] <-> octadecanoate (n-C18:0) [periplasm]

431. Protoheme diffusion extracellular to periplasm
   Protoheme [extracellular space] <-> Protoheme [periplasm]

432. Heme transport via ABC system, periplasmatic
   ATP [cytosol] + Water [cytosol] + Protoheme [periplasm] -> ADP [cytosol] + proton [cytosol] + Protoheme [cytosol] + hydrogenphosphate [cytosol]

433. L-phenylalanine diffusion extracellular to periplasm
   L-phenylalanine [extracellular space] <-> L-phenylalanine [periplasm]

434. (R)-Pantothenate diffusion extracellular to periplasm
   (R)-Pantothenate [extracellular space] <-> (R)-Pantothenate [periplasm]

435. Pantothenate transport via ECF transporter, periplasmatic
   ATP [cytosol] + Water [cytosol] + (R)-Pantothenate [periplasm] -> ADP [cytosol] + proton [cytosol] + hydrogenphosphate [cytosol] + (R)-Pantothenate [cytosol]

436. L-proline diffusion extracellular to periplasm
   L-proline [extracellular space] <-> L-proline [periplasm]

437. Pyridoxamine transport via ECF transporter, periplasmatic
   ATP [cytosol] + Water [cytosol] + Pyridoxamine [periplasm] -> ADP [cytosol] + proton [cytosol] + hydrogenphosphate [cytosol] + Pyridoxamine [cytosol]

438. Pyridoxine transport via ECF transporter, periplasmatic
   ATP [cytosol] + Water [cytosol] + Pyridoxine [periplasm] -> ADP [cytosol] + proton [cytosol] + hydrogenphosphate [cytosol] + Pyridoxine [cytosol]

439. Ubiquinone-8 uptake via ABC transporter, periplasmatic
   ATP [cytosol] + Water [cytosol] + Ubiquinone-8 [periplasm] -> ADP [cytosol] + proton [cytosol] + hydrogenphosphate [cytosol] + Ubiquinone-8 [cytosol]

440. Ubiquinone-8 diffusion extracellular to periplasm
   Ubiquinone-8 [extracellular space] <-> Ubiquinone-8 [periplasm]

441. Riboflavin diffusion extracellular to periplasm
   Riboflavin [extracellular space] <-> Riboflavin [periplasm]

442. riboflavin transport in via proton symport reversible, periplasmatic
   proton [periplasm] + Riboflavin [periplasm] <-> proton [cytosol] + Riboflavin [cytosol]

443. L-serine diffusion extracellular to periplasm
   L-serine [extracellular space] <-> L-serine [periplasm]

444. L-threonine diffusion extracellular to periplasm
   L-threonine [extracellular space] <-> L-threonine [periplasm]

445. L-tryptophan diffusion extracellular to periplasm
   L-tryptophan [extracellular space] <-> L-tryptophan [periplasm]

446. tetradecanoate (n-C14:0) diffusion extracellular to periplasm
   tetradecanoate (n-C14:0) [extracellular space] <-> tetradecanoate (n-C14:0) [periplasm]

447. L-tyrosine diffusion extracellular to periplasm
   L-tyrosine [extracellular space] <-> L-tyrosine [periplasm]

448. L-valine diffusion extracellular to periplasm
   L-valine [extracellular space] <-> L-valine [periplasm]

449. Cobalt transport via ABC system, periplasmatic
   ATP [cytosol] + Co2+ [periplasm] + Water [cytosol] -> ADP [cytosol] + Co2+ [cytosol] + proton [cytosol] + hydrogenphosphate [cytosol]

450. cobalt transport in/out via permease (no H+), periplasmatic
   Co2+ [cytosol] <-> Co2+ [periplasm]

451. Copper transport via ABC system, periplasmatic
   ATP [cytosol] + Cu2+ [periplasm] + Water [cytosol] -> ADP [cytosol] + Cu2+ [cytosol] + proton [cytosol] + hydrogenphosphate [cytosol]

452. Copper export via ATPase, periplasmatic
   ATP [cytosol] + Cu2+ [cytosol] + Water [cytosol] -> ADP [cytosol] + Cu2+ [periplasm] + proton [cytosol] + hydrogenphosphate [cytosol]